beta-Alanine metabolism in Rickettsia typhi (strain ATCC VR-144 / Wilmington)
Subsystem of Path2Models BMID000000140725, a genome-scale metabolic model of Rickettsia typhi (strain ATCC VR-144 / Wilmington). It holds 1 reaction and 1 gene.
The model assigns no subsystems; reactions are grouped by the KEGG pathway of their KEGG reaction, so a group may be only a fragment of its pathway. Arrows are two-way because the pipeline did not curate directions.

1. 3-Hydroxypropionyl-CoA hydro-lyase (MNXR4458_i), EC 4.2.1.116, 4.2.1.17
   H2O + acryloyl-CoA(4-) ⇌ 3-hydroxypropanoyl-CoA(4-)  (intracellular)
   Genes: RT0547
   KEGG R03045